Microbial metabolism in diverse environments - Girardinichthys multiradiatus (darkedged splitfin) (part 1 of 2)
KEGG pathway gmu01120
Organism: Girardinichthys multiradiatus (darkedged splitfin) (Eukaryotes > Animals > Fishes > other Teleostei)
The steps and any description are KEGG's general ones. This genome's genes are matched to them by orthology.
Class: Pathway map

[Pentose phosphate pathway (Pentose phosphate cycle) (module M00004, complete in this genome)]
1. beta-D-Glucose 6-phosphate <=> D-Glucono-1,5-lactone 6-phosphate. beta-D-Glucose 6-phosphate + NADP+ <=> D-Glucono-1,5-lactone 6-phosphate + NADPH + H+ (R02736, EC 1.1.1.363, 1.1.1.49). Catalysed by glucose-6-phosphate 1-dehydrogenase: 124867562, 124869781. Alternatively: beta-D-Glucose 6-phosphate + NAD+ <=> D-Glucono-1,5-lactone 6-phosphate + NADH + H+ (R10907, EC 1.1.1.363). Catalysed by glucose-6-phosphate 1-dehydrogenase: 124867562, 124869781.
2. D-Glucono-1,5-lactone 6-phosphate <=> 6-Phospho-D-gluconate. D-Glucono-1,5-lactone 6-phosphate + H2O <=> 6-Phospho-D-gluconate (R02035, EC 3.1.1.31). Catalysed by 6-phosphogluconolactonase: 124862905, 124864641.
3. 6-Phospho-D-gluconate <=> D-Ribulose 5-phosphate. 6-Phospho-D-gluconate + NADP+ <=> D-Ribulose 5-phosphate + CO2 + NADPH + H+ (R01528, EC 1.1.1.44). Catalysed by 6-phosphogluconate dehydrogenase: pgd (124867947). Alternatively: 6-Phospho-D-gluconate + NAD+ <=> D-Ribulose 5-phosphate + CO2 + NADH + H+ (R10221, EC 1.1.1.343). Catalysed by 6-phosphogluconate dehydrogenase: pgd.
4. D-Ribulose 5-phosphate <=> D-Xylulose 5-phosphate (R01529, EC 5.1.3.1). Catalysed by ribulose-phosphate 3-epimerase: rpe (124870959).
5. From the product of step 3: D-Ribulose 5-phosphate <=> D-Ribose 5-phosphate. D-Ribose 5-phosphate <=> D-Ribulose 5-phosphate (R01056, EC 5.3.1.6). Catalysed by ribose 5-phosphate isomerase A: rpia (124884885).
6. D-Ribose 5-phosphate + D-Xylulose 5-phosphate <=> Sedoheptulose 7-phosphate + D-Glyceraldehyde 3-phosphate. Sedoheptulose 7-phosphate + D-Glyceraldehyde 3-phosphate <=> D-Ribose 5-phosphate + D-Xylulose 5-phosphate (R01641, EC 2.2.1.1). Catalysed by transketolase: tkta (124856409), 124866480, tktb (124869664).
7. Sedoheptulose 7-phosphate + D-Glyceraldehyde 3-phosphate <=> D-Erythrose 4-phosphate + D-Fructose 6-phosphate (R08575, EC 2.2.1.2). Catalysed by transaldolase: taldo1 (124866521).
8. D-Erythrose 4-phosphate + D-Xylulose 5-phosphate <=> D-Fructose 6-phosphate + D-Glyceraldehyde 3-phosphate. D-Fructose 6-phosphate + D-Glyceraldehyde 3-phosphate <=> D-Erythrose 4-phosphate + D-Xylulose 5-phosphate (R01067, EC 2.2.1.1). Catalysed by transketolase: tkta, 124866480, tktb.
9. D-Fructose 6-phosphate <=> alpha-D-Glucose 6-phosphate. alpha-D-Glucose 6-phosphate <=> D-Fructose 6-phosphate (R13199, EC 5.3.1.9). Catalysed by glucose-6-phosphate isomerase: gpia (124857811), gpib (124866927).
10. alpha-D-Glucose 6-phosphate <=> beta-D-Glucose 6-phosphate (R02739, EC 5.3.1.9). Catalysed by glucose-6-phosphate isomerase: gpia, gpib.

[Reductive pentose phosphate cycle (Calvin cycle) (module M00165, partly present)]
1. CO2 + D-Ribulose 1,5-bisphosphate <=> 3-Phospho-D-glycerate. Reaction R00024. No gene is listed for this step.
2. 3-Phospho-D-glycerate <=> 3-Phospho-D-glyceroyl phosphate. ATP + 3-Phospho-D-glycerate <=> ADP + 3-Phospho-D-glyceroyl phosphate (R01512, EC 2.7.2.3). Catalysed by phosphoglycerate kinase: 124858947, pgk1 (124876032).
3. 3-Phospho-D-glyceroyl phosphate <=> D-Glyceraldehyde 3-phosphate. D-Glyceraldehyde 3-phosphate + Orthophosphate + NAD+ <=> 3-Phospho-D-glyceroyl phosphate + NADH + H+ (R01061, EC 1.2.1.12). Catalysed by glyceraldehyde 3-phosphate dehydrogenase (phosphorylating): gapdh (124865849), 124879888.
4. D-Glyceraldehyde 3-phosphate <=> Glycerone phosphate (R01015, EC 5.3.1.1). Catalysed by triosephosphate isomerase (TIM): tpi1b (124865491), 124878833.
5. D-Glyceraldehyde 3-phosphate + Glycerone phosphate <=> D-Fructose 1,6-bisphosphate. D-Fructose 1,6-bisphosphate <=> Glycerone phosphate + D-Glyceraldehyde 3-phosphate (R01068, EC 4.1.2.13). Catalysed by fructose-bisphosphate aldolase, class I: aldob (124860470), aldoab (124874806), aldocb (124876215), aldoca (124884181).
6. D-Fructose 1,6-bisphosphate <=> D-Fructose 6-phosphate. D-Fructose 1,6-bisphosphate + H2O <=> D-Fructose 6-phosphate + Orthophosphate (R00762, EC 3.1.3.11). Catalysed by fructose-1,6-bisphosphatase I: fbp1b (124872733), fbp1a (124878021), fbp2 (124878150).
7. D-Fructose 6-phosphate + D-Glyceraldehyde 3-phosphate <=> D-Erythrose 4-phosphate + D-Xylulose 5-phosphate. Reaction R01067 (tkta, 124866480, tktb), as in step 8 of module M00004.
8. D-Erythrose 4-phosphate + Glycerone phosphate <=> Sedoheptulose 1,7-bisphosphate. Sedoheptulose 1,7-bisphosphate <=> Glycerone phosphate + D-Erythrose 4-phosphate (R01829, EC 4.1.2.13). Catalysed by fructose-bisphosphate aldolase, class I: aldob, aldoab, aldocb, aldoca.
9. From the product of step 7: D-Erythrose 4-phosphate + D-Fructose 6-phosphate <=> Sedoheptulose 7-phosphate + D-Glyceraldehyde 3-phosphate. Reaction R08575 (taldo1), as in step 7 of module M00004.
10. From the product of step 8: Sedoheptulose 1,7-bisphosphate <=> Sedoheptulose 7-phosphate. Reaction R01845. No gene is listed for this step.
11. Sedoheptulose 7-phosphate + D-Glyceraldehyde 3-phosphate <=> D-Ribose 5-phosphate + D-Xylulose 5-phosphate. Reaction R01641 (tkta, 124866480, tktb), as in step 6 of module M00004.
12. D-Ribose 5-phosphate <=> D-Ribulose 5-phosphate. Reaction R01056 (rpia), as in step 5 of module M00004.
13. From the product of step 11: D-Xylulose 5-phosphate <=> D-Ribulose 5-phosphate. Reaction R01529 (rpe), as in step 4 of module M00004.
14. D-Ribulose 5-phosphate <=> D-Ribulose 1,5-bisphosphate. Reaction R01523. No gene is listed for this step.

[Further reactions]
Acetyl-CoA <=> Malonyl-CoA. ATP + Acetyl-CoA + HCO3- <=> ADP + Orthophosphate + Malonyl-CoA (R00742, EC 6.4.1.2). Catalysed by acetyl-CoA carboxylase / biotin carboxylase 2: acacb (124877619); acetyl-CoA carboxylase / biotin carboxylase 1: acaca (124876262).
3-Hydroxypropionyl-CoA <=> Propenoyl-CoA. 3-Hydroxypropionyl-CoA <=> Propenoyl-CoA + H2O (R03045, EC 4.2.1.17). Catalysed by enoyl-CoA hydratase: echs1 (124859334); enoyl-CoA hydratase / 3-hydroxyacyl-CoA dehydrogenase / 3,2-trans-enoyl-CoA isomerase: ehhadh (124871138); enoyl-CoA hydratase / long-chain 3-hydroxyacyl-CoA dehydrogenase: hadhab (124856057).
Propanoyl-CoA <=> (S)-Methylmalonyl-CoA. ATP + Propanoyl-CoA + HCO3- <=> ADP + Orthophosphate + (S)-Methylmalonyl-CoA (R01859, EC 6.4.1.3). Catalysed by propionyl-CoA carboxylase alpha subunit: pcca (124859227); propionyl-CoA carboxylase beta subunit: pccb (124855905).
(S)-Methylmalonyl-CoA <=> (R)-Methylmalonyl-CoA. (R)-Methylmalonyl-CoA <=> (S)-Methylmalonyl-CoA (R02765, EC 5.1.99.1). Catalysed by methylmalonyl-CoA/ethylmalonyl-CoA epimerase: mcee (124867058).
(R)-Methylmalonyl-CoA <=> Succinyl-CoA (R00833, EC 5.4.99.2). Catalysed by methylmalonyl-CoA mutase: mmut (124882534).
Succinate <=> Fumarate. Quinone + Succinate <=> Hydroquinone + Fumarate (R02164, EC 1.3.5.1). Catalysed by succinate dehydrogenase (ubiquinone) flavoprotein subunit: sdha (124866370); succinate dehydrogenase (ubiquinone) iron-sulfur subunit: sdhb (124857328), 124873541; succinate dehydrogenase (ubiquinone) cytochrome b560 subunit: sdhc (124869276); succinate dehydrogenase (ubiquinone) membrane anchor subunit: sdhdb (124883968).
Fumarate <=> (S)-Malate. (S)-Malate <=> Fumarate + H2O (R01082, EC 4.2.1.2). Catalysed by fumarate hydratase, class II: fh (124874419).
Crotonoyl-CoA <=> (S)-3-Hydroxybutanoyl-CoA. (S)-3-Hydroxybutanoyl-CoA <=> Crotonoyl-CoA + H2O (R03026, EC 4.2.1.17). Catalysed by enoyl-CoA hydratase: echs1; enoyl-CoA hydratase / 3-hydroxyacyl-CoA dehydrogenase / 3,2-trans-enoyl-CoA isomerase: ehhadh; enoyl-CoA hydratase / long-chain 3-hydroxyacyl-CoA dehydrogenase: hadhab.
(S)-3-Hydroxybutanoyl-CoA <=> Acetoacetyl-CoA. (S)-3-Hydroxybutanoyl-CoA + NAD+ <=> Acetoacetyl-CoA + NADH + H+ (R01975, EC 1.1.1.35). Catalysed by 3-hydroxyacyl-CoA dehydrogenase: hadh (124869019); enoyl-CoA hydratase / 3-hydroxyacyl-CoA dehydrogenase / 3,2-trans-enoyl-CoA isomerase: ehhadh.
Acetoacetyl-CoA <=> Acetyl-CoA. 2 Acetyl-CoA <=> CoA + Acetoacetyl-CoA (R00238, EC 2.3.1.9). Catalysed by acetyl-CoA C-acetyltransferase: acat1 (124875997), acat2 (124882126).
Pyruvate <=> Oxaloacetate. ATP + Pyruvate + HCO3- <=> ADP + Orthophosphate + Oxaloacetate (R00344, EC 6.4.1.1). Catalysed by pyruvate carboxylase: pcxb (124880941).
Oxaloacetate <=> (S)-Malate. (S)-Malate + NAD+ <=> Oxaloacetate + NADH + H+ (R00342, EC 1.1.1.37). Catalysed by malate dehydrogenase: mdh1ab (124859090), 124868429; malate dehydrogenase: mdh2 (124865748).
2-Oxoglutarate <=> Isocitrate. Isocitrate + NADP+ <=> 2-Oxoglutarate + CO2 + NADPH + H+ (R00267, EC 1.1.1.42). Catalysed by isocitrate dehydrogenase: 124867434, idh1 (124871950), idh2 (124883927).
Isocitrate <=> cis-Aconitate. Isocitrate <=> cis-Aconitate + H2O (R01900, EC 4.2.1.3). Catalysed by aconitate hydratase: 124862953, 124864340, aco2 (124875329), aco1 (124880900).
cis-Aconitate <=> Citrate. Citrate <=> cis-Aconitate + H2O (R01325, EC 4.2.1.3). Catalysed by aconitate hydratase: 124862953, 124864340, aco2, aco1.
Citrate <=> Acetyl-CoA. ATP + Citrate + CoA <=> ADP + Orthophosphate + Acetyl-CoA + Oxaloacetate (R00352, EC 2.3.3.8). Catalysed by ATP citrate (pro-S)-lyase: 124863465, 124864171, aclyb (124875461).
(2S)-Ethylmalonyl-CoA <=> (2R)-Ethylmalonyl-CoA (R09979, EC 5.1.99.1). Catalysed by methylmalonyl-CoA/ethylmalonyl-CoA epimerase: mcee.
Oxaloacetate + Acetyl-CoA <=> Citrate. Citrate + CoA <=> Acetyl-CoA + H2O + Oxaloacetate (R00351, EC 2.3.3.1). Catalysed by citrate synthase: cs (124867226).
Isocitrate <=> Oxalosuccinate. Isocitrate + NADP+ <=> Oxalosuccinate + NADPH + H+ (R01899, EC 1.1.1.42). Catalysed by isocitrate dehydrogenase: 124867434, idh1, idh2.
Oxalosuccinate <=> 2-Oxoglutarate. Oxalosuccinate <=> 2-Oxoglutarate + CO2 (R00268, EC 1.1.1.42). Catalysed by isocitrate dehydrogenase: 124867434, idh1, idh2.
2-Oxoglutarate <=> L-Glutamate. L-Glutamate + NADP+ + H2O <=> 2-Oxoglutarate + Ammonia + NADPH + H+ (R00248, EC 1.4.1.3). Catalysed by glutamate dehydrogenase (NAD(P)+): 124858798, 124875628, 124875629.
Glutaryl-CoA <=> Crotonoyl-CoA. Glutaryl-CoA + Electron-transferring flavoprotein <=> Crotonoyl-CoA + Reduced electron-transferring flavoprotein + CO2 (R02488, EC 1.3.8.6). Catalysed by glutaryl-CoA dehydrogenase: 124863330, 124864721.
L-2-Aminoadipate <=> 2-Oxoadipate. L-2-Aminoadipate + 2-Oxoglutarate <=> 2-Oxoadipate + L-Glutamate (R01939, EC 2.6.1.39). Catalysed by kynurenine/2-aminoadipate aminotransferase: aadat (124880761).
Glycine <=> L-Serine. 5,10-Methylenetetrahydrofolate + Glycine + H2O <=> Tetrahydrofolate + L-Serine (R00945, EC 2.1.2.1). Catalysed by glycine hydroxymethyltransferase: shmt2 (124857141), 124862514, 124864501, 124864838, 124876981.
L-Serine <=> Hydroxypyruvate. L-Serine + Glyoxylate <=> Hydroxypyruvate + Glycine (R00588, EC 2.6.1.45). Catalysed by alanine-glyoxylate transaminase / serine-glyoxylate transaminase / serine-pyruvate transaminase: agxtb (124870245), agxta (124873496).
Hydroxypyruvate <=> D-Glycerate. D-Glycerate + NAD+ <=> Hydroxypyruvate + NADH + H+ (R01388, EC 1.1.1.81). Catalysed by glyoxylate/hydroxypyruvate reductase: grhpra (124860575), grhprb (124868024).
D-Glycerate <=> 2-Phospho-D-glycerate. D-Glycerate + ATP <=> 2-Phospho-D-glycerate + ADP (R08572, EC 2.7.1.165). Catalysed by glycerate 2-kinase: glyctk (124856523).
2-Phospho-D-glycerate <=> Phosphoenolpyruvate. 2-Phospho-D-glycerate <=> Phosphoenolpyruvate + H2O (R00658, EC 4.2.1.11). Catalysed by enolase 1/2/3: eno1b (124856292), 124863627, eno1a (124872044), eno2 (124879490), eno3 (124880116).
5-Carboxy-2-pentenoyl-CoA <=> (3S)-3-Hydroxyadipyl-CoA. 5-Carboxy-2-pentenoyl-CoA + H2O <=> (3S)-3-Hydroxyadipyl-CoA (R06942, EC 4.2.1.17). Catalysed by enoyl-CoA hydratase: echs1; enoyl-CoA hydratase / 3-hydroxyacyl-CoA dehydrogenase / 3,2-trans-enoyl-CoA isomerase: ehhadh; enoyl-CoA hydratase / long-chain 3-hydroxyacyl-CoA dehydrogenase: hadhab.
(3S)-3-Hydroxyadipyl-CoA <=> 3-Oxoadipyl-CoA. (3S)-3-Hydroxyadipyl-CoA + NAD+ <=> 3-Oxoadipyl-CoA + NADH + H+ (R06941, EC 1.1.1.35). Catalysed by 3-hydroxyacyl-CoA dehydrogenase: hadh; enoyl-CoA hydratase / 3-hydroxyacyl-CoA dehydrogenase / 3,2-trans-enoyl-CoA isomerase: ehhadh.
Oxaloacetate <=> L-Aspartate. L-Aspartate + 2-Oxoglutarate <=> Oxaloacetate + L-Glutamate (R00355, EC 2.6.1.1). Catalysed by aspartate aminotransferase, cytoplasmic: got1 (124859147), 124868514; aspartate aminotransferase, mitochondrial: 124867513.
Pyruvate <=> L-Alanine. L-Alanine + 2-Oxoglutarate <=> Pyruvate + L-Glutamate (R00258, EC 2.6.1.2). Catalysed by alanine transaminase: si:ch211-217a12.1 (124858015), gpt (124869867), 124870513, 124874492.
Acetate <=> Acetyl-CoA. ATP + Acetate + CoA <=> AMP + Diphosphate + Acetyl-CoA (R00235, EC 6.2.1.1). Catalysed by acetyl-CoA synthetase: acss1 (124858782), acss2l (124869948), acss2 (124870953), 124882536.
Formate + Tetrahydrofolate <=> 10-Formyltetrahydrofolate. Tetrahydrofolate + Formate + ATP <=> ADP + Orthophosphate + 10-Formyltetrahydrofolate (R00943, EC 6.3.4.3). Catalysed by methylenetetrahydrofolate dehydrogenase (NADP+) / methenyltetrahydrofolate cyclohydrolase / formyltetrahydrofolate synthetase: mthfd1b (124855873).
10-Formyltetrahydrofolate <=> 5,10-Methenyltetrahydrofolate. 5,10-Methenyltetrahydrofolate + H2O <=> 10-Formyltetrahydrofolate + H+ (R01655, EC 3.5.4.9). Catalysed by methylenetetrahydrofolate dehydrogenase (NADP+) / methenyltetrahydrofolate cyclohydrolase / formyltetrahydrofolate synthetase: mthfd1b.
5,10-Methenyltetrahydrofolate <=> 5,10-Methylenetetrahydrofolate. 5,10-Methylenetetrahydrofolate + NADP+ <=> 5,10-Methenyltetrahydrofolate + NADPH (R01220, EC 1.5.1.5). Catalysed by methylenetetrahydrofolate dehydrogenase (NADP+) / methenyltetrahydrofolate cyclohydrolase / formyltetrahydrofolate synthetase: mthfd1b.
(2R)-3-Sulfolactate <=> 3-Sulfopyruvate. (2R)-3-Sulfolactate + NAD+ <=> 3-Sulfopyruvate + NADH + H+ (R07136, EC 1.1.1.37). Catalysed by malate dehydrogenase: mdh1ab, 124868429; malate dehydrogenase: mdh2.
3-Oxopropanoate <=> Acetyl-CoA. 3-Oxopropanoate + CoA + NAD+ <=> Acetyl-CoA + CO2 + NADH + H+ (R00705, EC 1.2.1.18, 1.2.1.27). Catalysed by malonate-semialdehyde dehydrogenase (acetylating) / methylmalonate-semialdehyde dehydrogenase: aldh6a1 (124855981), 124882117.
3-Oxopropanoate <=> Acetyl-CoA. 3-Oxopropanoate + CoA + NADP+ <=> Acetyl-CoA + CO2 + NADPH + H+ (R00706, EC 1.2.1.18). Catalysed by malonate-semialdehyde dehydrogenase (acetylating) / methylmalonate-semialdehyde dehydrogenase: aldh6a1, 124882117.
Glycerone <=> Glycerone phosphate. ATP + Glycerone <=> ADP + Glycerone phosphate (R01011, EC 2.7.1.29). Catalysed by triose/dihydroxyacetone kinase / FAD-AMP lyase (cyclizing): tkfc (124880052).
D-Fructose 6-phosphate <=> D-Fructose 1,6-bisphosphate. ATP + D-Fructose 6-phosphate <=> ADP + D-Fructose 1,6-bisphosphate (R00756, EC 2.7.1.11). Catalysed by 6-phosphofructokinase 1: pfkmb (124856663), pfkpa (124857915), 124869273, pfkla (124871365), pfkma (124875876).
(S)-Malate <=> Pyruvate + CO2. (S)-Malate + NADP+ <=> Pyruvate + CO2 + NADPH + H+ (R00216, EC 1.1.1.40). Catalysed by malate dehydrogenase (oxaloacetate-decarboxylating)(NADP+): me1 (124864036), me3 (124871312).
Sulfate <=> Adenylyl sulfate. ATP + Sulfate <=> Diphosphate + Adenylyl sulfate (R00529, EC 2.7.7.4). Catalysed by 3'-phosphoadenosine 5'-phosphosulfate synthase: 124858596, papss1 (124869015).
Adenylyl sulfate <=> 3'-Phosphoadenylyl sulfate. ATP + Adenylyl sulfate <=> ADP + 3'-Phosphoadenylyl sulfate (R00509, EC 2.7.1.25). Catalysed by 3'-phosphoadenosine 5'-phosphosulfate synthase: 124858596, papss1.
Acetaldehyde <=> Acetate. Acetaldehyde + NAD+ + H2O <=> Acetate + NADH + H+ (R00710, EC 1.2.1.3). Catalysed by aldehyde dehydrogenase (NAD+): aldh16a1 (124864624), 124866243, aldh3a2b (124876909), 124883747, 124883749; aldehyde dehydrogenase family 9 member A1: aldh9a1b (124869680), aldh9a1a.1 (124873311); aldehyde dehydrogenase family 7 member A1: aldh7a1 (124873928).
Acetaldehyde <=> Acetate. Acetaldehyde + NADP+ + H2O <=> Acetate + NADPH + H+ (R00711, EC 1.2.1.5). Catalysed by aldehyde dehydrogenase (NAD(P)+): 124862299, 124864331, aldh3b4 (124878589).
Ethylene oxide <=> Ethylene glycol. Ethylene oxide + H2O <=> Ethylene glycol (R05842, EC 3.3.2.10). Catalysed by soluble epoxide hydrolase / lipid-phosphate phosphatase: ephx2 (124861934).
Glycolate <=> Glyoxylate. Glycolate + NADP+ <=> Glyoxylate + NADPH + H+ (R00465, EC 1.1.1.79). Catalysed by glyoxylate/hydroxypyruvate reductase: grhpra, grhprb.
Glycolate <=> Glyoxylate. Glycolate + Oxygen <=> Glyoxylate + Hydrogen peroxide (R00475, EC 1.1.3.15). Catalysed by (S)-2-hydroxy-acid oxidase: 124862621, 124864454, hao2 (124871896).
Succinate <=> Succinyl-CoA. ITP + Succinate + CoA <=> IDP + Orthophosphate + Succinyl-CoA (R00727, EC 6.2.1.4). Catalysed by succinyl-CoA synthetase alpha subunit: suclg1 (124868594); succinyl-CoA synthetase beta subunit: suclg2 (124856719), sucla2 (124871554).
Fumarate + Acetoacetate <=> 4-Fumarylacetoacetate. Acetoacetate + Fumarate <=> 4-Fumarylacetoacetate + H2O (R01364, EC 3.7.1.2). Catalysed by fumarylacetoacetase: fah (124867614).
Pyruvate <=> Phosphoenolpyruvate. ATP + Pyruvate <=> ADP + Phosphoenolpyruvate (R00200, EC 2.7.1.40). Catalysed by pyruvate kinase: pkmb (124855373), pklr (124865601), pkma (124866772).
Pyruvate <=> Acetyl-CoA. Pyruvate + CoA + NAD+ <=> Acetyl-CoA + CO2 + NADH + H+ (R00209, EC 1.2.1.104). Catalysed by pyruvate dehydrogenase E1 component subunit alpha: 124858158, pdha1a (124876695); pyruvate dehydrogenase E1 component subunit beta: pdhb (124856571); dihydrolipoyl dehydrogenase: dldh (124855605); pyruvate dehydrogenase E2 component (dihydrolipoyllysine-residue acetyltransferase): dlat (124876982).
Succinate semialdehyde <=> Succinate. Succinate semialdehyde + NAD+ + H2O <=> Succinate + NADH + H+ (R00713, EC 1.2.1.24). Catalysed by succinate-semialdehyde dehydrogenase: aldh5a1 (124864275).
Oxaloacetate <=> Phosphoenolpyruvate. GTP + Oxaloacetate <=> GDP + Phosphoenolpyruvate + CO2 (R00431, EC 4.1.1.32). Catalysed by phosphoenolpyruvate carboxykinase (GTP): pck1 (124856982), pck2 (124858081).
Oxaloacetate <=> Phosphoenolpyruvate. ITP + Oxaloacetate <=> IDP + Phosphoenolpyruvate + CO2 (R00726, EC 4.1.1.32). Catalysed by phosphoenolpyruvate carboxykinase (GTP): pck1, pck2.
L-Glutamate <=> 2-Oxoglutarate. L-Glutamate + NAD+ + H2O <=> 2-Oxoglutarate + Ammonia + NADH + H+ (R00243, EC 1.4.1.3). Catalysed by glutamate dehydrogenase (NAD(P)+): 124858798, 124875628, 124875629.
